# De Novo Triacylglycerol Biosynthesis TG(18:3(6Z,9Z,12Z)/20:0/20:1(11Z)) (SMP0075669, PW076685)

Organism: Bos taurus
Category: Metabolic

## Description
A triglyceride (TG, triacylglycerol, TAG, or triacylglyceride) is an ester derived from glycerol and three fatty acids. Triglycerides are the main constituents of body fat in humans and other animals, as well as vegetable fat. They are also present in the blood to enable the bidirectional transference of adipose fat and blood glucose from the liver, and are a major component of human skin oils (Wikipedia). De novo biosynthesis of triglycerides is also known as the phosphatidic acid pathway, and it is mainly associated with the liver and adipose tissue. All membrane-localized enzymes are coloured dark green in the image. First, dihydroxyacetone phosphate (or glycerone phosphate) from glycolysis is used by the cytosolic enzyme glycerol-3-phosphate dehydrogenase [NAD(+)] to synthesize sn-glycerol 3-phosphate. Second, the mitochondrial outer membrane enzyme glycerol-3-phosphate acyltransferase esterifies an acyl-group to the sn-1 position of sn-glycerol 3-phosphate to form 1-acyl-sn-glycerol 3-phosphate (lysophosphatidic acid or LPA). The next three steps are localized to the endoplasmic reticulum membrane. The enzyme 1-acyl-sn-glycerol-3-phosphate acyltransferase converts LPA into phosphatidic acid (1,2-diacyl-sn-glycerol 3-phosphate) by esterifying an acyl-group to the sn-2 position of the glycerol backbone. Next, magnesium-dependent phosphatidate phosphatase catalyzes the conversion of phosphatidic acid into diacylglycerol. Last, the enzyme diacylglycerol O-acyltransferase synthesizes triacylglycerol from diacylglycerol and a fatty acyl-CoA.

## Reactions and transport
1. NADH + Dihydroxyacetone phosphate + Hydrogen Ion => NAD + Glycerol 3-phosphate; catalyst: Glycerol-3-phosphate dehydrogenase [NAD(+)], cytoplasmic (GPD1)
2. gamma-Linolenoyl-CoA + Glycerol 3-phosphate => Coenzyme A + LPA(18:3(6Z,9Z,12Z)/0:0); catalyst: Dihydroxyacetone phosphate acyltransferase (GNPAT)
3. Transport: LPA(18:3(6Z,9Z,12Z)/0:0) [Mitochondrial Outer Membrane] => LPA(18:3(6Z,9Z,12Z)/0:0) [Endoplasmic Reticulum Membrane]
4. Eicosanoyl-CoA + LPA(18:3(6Z,9Z,12Z)/0:0) => Coenzyme A + PA(18:3(6Z,9Z,12Z)/20:0); catalyst: 1-acyl-sn-glycerol-3-phosphate acyltransferase alpha (AGPAT1)
5. Water + PA(18:3(6Z,9Z,12Z)/20:0) => DG(18:3(6Z,9Z,12Z)/20:0/0:0) + Phosphate; catalyst: Lipin 1 (LPIN1)
6. DG(18:3(6Z,9Z,12Z)/20:0/0:0) + Gondoyl-CoA => Coenzyme A + TG(18:3(6Z,9Z,12Z)/20:0/20:1(11Z)); catalyst: Diacylglycerol O-acyltransferase 1 (DGAT1)

## Linked pathways
Glycolysis via Dihydroxyacetone phosphate

## Proteins
Glycerol-3-phosphate dehydrogenase [NAD(+)], cytoplasmic (GPD1, Q5EA88); Dihydroxyacetone phosphate acyltransferase (GNPAT, A4IF87); Lipin 1 (LPIN1, E1BPE8); Diacylglycerol O-acyltransferase 1 (DGAT1, Q8MK44); 1-acyl-sn-glycerol-3-phosphate acyltransferase alpha (AGPAT1, Q95JH2)

## Metabolites
Coenzyme A; DG(18:3(6Z,9Z,12Z)/20:0/0:0); Dihydroxyacetone phosphate; Eicosanoyl-CoA; Glycerol 3-phosphate; Gondoyl-CoA; Hydrogen Ion; LPA(18:3(6Z,9Z,12Z)/0:0); NAD; NADH; PA(18:3(6Z,9Z,12Z)/20:0); Phosphate; TG(18:3(6Z,9Z,12Z)/20:0/20:1(11Z)); Water; gamma-Linolenoyl-CoA